# Metabolic pathways - Scleropages formosus (Asian bonytongue) (part 12 of 13)
KEGG pathway sfm01100
Organism: Scleropages formosus (Asian bonytongue) (Eukaryotes > Animals > Fishes > other Teleostei)
The steps and any description are KEGG's general ones. This genome's genes are matched to them by orthology.

Further reactions:
2-Deoxy-D-ribose 5-phosphate <=> D-Glyceraldehyde 3-phosphate. 2-Deoxy-D-ribose 5-phosphate <=> D-Glyceraldehyde 3-phosphate + Acetaldehyde (R01066, EC 4.1.2.4). Catalysed by deoxyribose-phosphate aldolase: dera (108936321).
2-Deoxy-D-ribose 5-phosphate <=> Deoxyribose. 2-Deoxy-D-ribose 5-phosphate + ADP <=> Deoxyribose + ATP (R02750, EC 2.7.1.15). Catalysed by ribokinase: rbks.
3-Oxoacyl-[acyl-carrier protein] <=> (3R)-3-Hydroxyacyl-[acyl-carrier protein]. (3R)-3-Hydroxyacyl-[acyl-carrier protein] + NADP+ <=> 3-Oxoacyl-[acyl-carrier protein] + NADPH + H+ (R02767, EC 1.1.1.-). Catalysed by carbonyl reductase 4 / 3-oxoacyl-[acyl-carrier protein] reductase beta subunit: cbr4.
(3R)-3-Hydroxyacyl-[acyl-carrier protein] <=> trans-2,3-Dehydroacyl-[acyl-carrier protein]. (3R)-3-Hydroxyacyl-[acyl-carrier protein] <=> trans-2,3-Dehydroacyl-[acyl-carrier protein] + H2O (R10208, EC 4.2.1.-). Catalysed by 3-hydroxyacyl-thioester dehydratase, animal type: htd2.
P1,P4-Bis(5'-xanthosyl) tetraphosphate <=> XTP. P1,P4-Bis(5'-xanthosyl) tetraphosphate + H2O <=> XTP + Xanthosine 5'-phosphate (R02805, EC 3.6.1.17). Catalysed by bis(5'-nucleosidyl)-tetraphosphatase: nudt2.
XTP <=> Xanthosine 5'-phosphate. XTP + H2O <=> Xanthosine 5'-phosphate + Diphosphate (R02720, EC 3.6.1.66). Catalysed by XTP/dITP diphosphohydrolase: itpa.
21-Deoxycortisol <=> Cortisol. 21-Deoxycortisol + [Reduced NADPH---hemoprotein reductase] + Oxygen <=> Cortisol + [Oxidized NADPH---hemoprotein reductase] + H2O (R02838, EC 1.14.14.16). Catalysed by steroid 21-monooxygenase: cyp21a2.
5-Hydroxyindoleacetaldehyde <=> Serotonin. Serotonin + H2O + Oxygen <=> 5-Hydroxyindoleacetaldehyde + Ammonia + Hydrogen peroxide (R02908, EC 1.4.3.4). Catalysed by monoamine oxidase: 108923575, 108925327, maoa.
Leukotriene B4 <=> Leukotriene A4. Leukotriene A4 + H2O <=> Leukotriene B4 (R03057, EC 3.3.2.6). Catalysed by leukotriene-A4 hydrolase: lta4h (108926655), 108931362.
Leukotriene A4 <=> 5(S)-HPETE. 5(S)-HPETE <=> Leukotriene A4 + H2O (R03058, EC 1.13.11.34). Catalysed by arachidonate 5-lipoxygenase: alox5a (108921027), 108937538.
5(S)-HPETE <=> Arachidonate. Arachidonate + Oxygen <=> 5(S)-HPETE (R01595, EC 1.13.11.34). Catalysed by arachidonate 5-lipoxygenase: alox5a, 108937538.
5(S)-HPETE <=> 5(S)-HETE. 2 Glutathione + 5(S)-HPETE <=> Glutathione disulfide + 5(S)-HETE + H2O (R07034, EC 1.11.1.12). Catalysed by phospholipid-hydroperoxide glutathione peroxidase: gpx4a, 108921631.
Leukotriene C4 <=> Leukotriene A4. Leukotriene A4 + Glutathione <=> Leukotriene C4 (R03059, EC 4.4.1.20). Catalysed by leukotriene-C4 synthase: ltc4s (108925352).
3-Mercaptolactate <=> Mercaptopyruvate. 3-Mercaptolactate + NAD+ <=> Mercaptopyruvate + NADH + H+ (R03104, EC 1.1.1.27). Catalysed by L-lactate dehydrogenase: ldhba, 108934693, 108941300, ldha.
N-Formyl-L-aspartate <=> L-Aspartate. N-Formyl-L-aspartate + H2O <=> Formate + L-Aspartate (R00526, EC 3.5.1.15). Catalysed by aspartoacylase: aspa.
4-Trimethylammoniobutanal <=> 4-Trimethylammoniobutanoate. 4-Trimethylammoniobutanal + NAD+ + H2O <=> 4-Trimethylammoniobutanoate + NADH + H+ (R03283, EC 1.2.1.3, 1.2.1.47). Catalysed by aldehyde dehydrogenase (NAD+): 108921257, 108932472, aldh2, aldh16a1; aldehyde dehydrogenase family 9 member A1: 108935320, 108935571; aldehyde dehydrogenase family 7 member A1: aldh7a1.
4-Trimethylammoniobutanoate <=> Carnitine. 4-Trimethylammoniobutanoate + 2-Oxoglutarate + Oxygen <=> Carnitine + Succinate + CO2 (R02397, EC 1.14.11.1). Catalysed by gamma-butyrobetaine dioxygenase: bbox1 (108942260).
Pseudouridine <=> Pseudouridine 5'-phosphate. ATP + Pseudouridine <=> ADP + Pseudouridine 5'-phosphate (R03315, EC 2.7.1.83). Catalysed by pseudouridylate synthase / pseudouridine kinase: 108936440.
D-myo-Inositol 1,3-bisphosphate <=> Inositol 1-phosphate. D-myo-Inositol 1,3-bisphosphate + H2O <=> Inositol 1-phosphate + Orthophosphate (R03330, EC 3.1.3.64). Catalysed by myotubularin: 108922995, 108934420.
Protein lysine <=> Procollagen 5-hydroxy-L-lysine. Protein lysine + 2-Oxoglutarate + Oxygen <=> Procollagen 5-hydroxy-L-lysine + Succinate + CO2 (R03376, EC 1.14.11.4). Catalysed by procollagen-lysine,2-oxoglutarate 5-dioxygenase 1: plod1a (108924878); procollagen-lysine,2-oxoglutarate 5-dioxygenase 2: plod2 (108927772), 108934983.
L-Hydroxylysine <=> 5-Phosphooxy-L-lysine. GTP + L-Hydroxylysine <=> GDP + 5-Phosphooxy-L-lysine (R03378, EC 2.7.1.81). Catalysed by hydroxylysine kinase: hykk.2 (108938859).
5-Phosphooxy-L-lysine <=> L-2-Aminoadipate 6-semialdehyde. 5-Phosphooxy-L-lysine + H2O <=> L-2-Aminoadipate 6-semialdehyde + Ammonia + Orthophosphate (R10270, EC 4.2.3.134). Catalysed by 5-phosphonooxy-L-lysine phospho-lyase: phykpl (108936849).
1-(1-Alkenyl)-sn-glycero-3-phosphoethanolamine <=> sn-Glycero-3-phosphoethanolamine. 1-(1-Alkenyl)-sn-glycero-3-phosphoethanolamine + H2O <=> Aldehyde + sn-Glycero-3-phosphoethanolamine (R03415, EC 3.3.2.2). Catalysed by alkenylglycerophosphocholine hydrolase: tmem86b (108941811), tmem86a (108942340).
N6,N6,N6-Trimethyl-L-lysine <=> (3S)-3-Hydroxy-N6,N6,N6-trimethyl-L-lysine. N6,N6,N6-Trimethyl-L-lysine + 2-Oxoglutarate + Oxygen <=> (3S)-3-Hydroxy-N6,N6,N6-trimethyl-L-lysine + Succinate + CO2 (R03451, EC 1.14.11.8). Catalysed by trimethyllysine dioxygenase: tmlhe (108919972).
1D-myo-Inositol 3,4,5,6-tetrakisphosphate <=> 1D-myo-Inositol 1,3,4,5,6-pentakisphosphate. ATP + 1D-myo-Inositol 3,4,5,6-tetrakisphosphate <=> ADP + 1D-myo-Inositol 1,3,4,5,6-pentakisphosphate (R03479, EC 2.7.1.134). Catalysed by inositol-1,3,4-trisphosphate 5/6-kinase / inositol-tetrakisphosphate 1-kinase: itpk1a.
Phylloquinone <=> Vitamin K1 epoxide. Phylloquinone + Oxidized dithiothreitol + H2O <=> Vitamin K1 epoxide + Dithiothreitol (R03511, EC 1.17.4.4). Catalysed by vitamin-K-epoxide reductase (warfarin-sensitive): vkorc1l1 (108921596), 108938295, vkorc1 (108941679).
Vitamin K1 epoxide <=> Phylloquinol. Gla protein + Vitamin K1 epoxide + H2O <=> Gla protein precursor + Phylloquinol + CO2 + Oxygen (R05144, EC 4.1.1.90). Catalysed by vitamin K-dependent gamma-carboxylase: ggcx (108931977).
2-Hydroxyglutarate <=> 2-Oxoglutarate. 2-Hydroxyglutarate + FAD <=> 2-Oxoglutarate + FADH2 (R03534, EC 1.1.99.2). Catalysed by 2-hydroxyglutarate dehydrogenase: l2hgdh (108919404).
Carbamate <=> Carbamoyl phosphate. ATP + Carbamate <=> ADP + Carbamoyl phosphate (R01395, EC 6.3.5.5). Catalysed by carbamoyl-phosphate synthase / aspartate carbamoyltransferase / dihydroorotase: cad.
L-Selenocysteine <=> L-Alanine + Hydrogen selenide. L-Selenocysteine + Reduced acceptor <=> Hydrogen selenide + L-Alanine + Acceptor (R03599, EC 4.4.1.16). Catalysed by selenocysteine lyase: scly (108925971).
Hydrogen selenide <=> Selenophosphoric acid. ATP + Hydrogen selenide + H2O <=> AMP + Selenophosphoric acid + Orthophosphate (R03595, EC 2.7.9.3). Catalysed by selenide, water dikinase: sephs3 (108918159), 108921126, sephs1 (108936543).
Selenophosphoric acid <=> L-Selenocysteinyl-tRNA(Sec). O-Phosphoseryl-tRNA(Sec) + Selenophosphoric acid + H2O <=> L-Selenocysteinyl-tRNA(Sec) + 2 Orthophosphate (R08224, EC 2.9.1.2). Catalysed by O-phospho-L-seryl-tRNASec:L-selenocysteinyl-tRNA synthase: sepsecs (108938692).
Linoleate <=> Phosphatidylcholine. Phosphatidylcholine + H2O <=> 1-Acyl-sn-glycero-3-phosphocholine + Linoleate (R07064, EC 3.1.1.4). Catalysed by secretory phospholipase A2: pla2g1b, proca1, pla2g12a, pla2g12b, 108926741, pla2g10, 108932832, pla2g3, 108940438, 114910260; phospholipase B1, membrane-associated: 108929197, plb1; cytosolic phospholipase A2: 108927995, 108927996, pla2g4aa, 108937528, pla2g4f.1, 114909784, 114909785, 114909787, 114910935, 114910936, 114910937; calcium-independent phospholipase A2: pla2g6; HRAS-like suppressor 3: plaat1l.
Glutaminyl-tRNA <=> L-Glutamine. ATP + L-Glutamine + tRNA(Gln) <=> AMP + Diphosphate + Glutaminyl-tRNA (R03652, EC 6.1.1.18). Catalysed by glutaminyl-tRNA synthetase: qars1 (108940227).
L-Dopachrome <=> 5,6-Dihydroxyindole-2-carboxylate (R03673, EC 5.3.3.12). Catalysed by dopachrome tautomerase: dct (108942570).
5,6-Dihydroxyindole-2-carboxylate <=> 5,6-Indolequinone-2-carboxylic acid. 2 5,6-Dihydroxyindole-2-carboxylate + Oxygen <=> 2 5,6-Indolequinone-2-carboxylic acid + 2 H2O (R08965, EC 1.14.18.-). Catalysed by tyrosinase-related protein 1: tyrp1a (108938702).
5,6-Dihydroxyindole <=> Indole-5,6-quinone. 2 5,6-Dihydroxyindole + Oxygen <=> 2 Indole-5,6-quinone + 2 H2O (R04884, EC 1.14.18.1). Catalysed by tyrosinase: 108923732, tyr.
2-Dehydro-3-deoxy-L-fuconate <=> L-Fuconate. L-Fuconate <=> 2-Dehydro-3-deoxy-L-fuconate + H2O (R03688, EC 4.2.1.68). Catalysed by L-fuconate dehydratase: enosf1 (108937089).
Aminoacetone <=> Methylglyoxal. Aminoacetone + H2O + Oxygen <=> Methylglyoxal + Ammonia + Hydrogen peroxide (R02529, EC 1.4.3.21, 1.4.3.4). Catalysed by monoamine oxidase: 108923575, 108925327, maoa; primary-amine oxidase: aoc2.
Linoleoyl-CoA <=> gamma-Linolenoyl-CoA. Linoleoyl-CoA + 2 Ferrocytochrome b5 + Oxygen + 2 H+ <=> gamma-Linolenoyl-CoA + 2 Ferricytochrome b5 + 2 H2O (R03814, EC 1.14.19.3). Catalysed by acyl-CoA 6-desaturase (Delta-6 desaturase): 108921004, 108929076.
Tryparedoxin <=> Tryparedoxin disulfide. 2'-Deoxyribonucleoside diphosphate + Tryparedoxin disulfide + H2O <=> Ribonucleoside diphosphate + Tryparedoxin (R08363, EC 1.17.4.1). Catalysed by ribonucleoside-diphosphate reductase subunit M1: rrm1; ribonucleoside-diphosphate reductase subunit M2: rrm2b, rrm2.
Protein lysine <=> Protein N6-methyl-L-lysine. Protein lysine + S-Adenosyl-L-methionine <=> Protein N6-methyl-L-lysine + S-Adenosyl-L-homocysteine (R03875, EC 2.1.1.354, 2.1.1.355, 2.1.1.356, 2.1.1.357, 2.1.1.359, 2.1.1.360, 2.1.1.361, 2.1.1.364, 2.1.1.367, 2.1.1.370, 2.1.1.371, 2.1.1.60). Catalysed by [histone H3]-lysine9 N-methyltransferase (ecotropic virus integration site 1 protein): mecom (108922168); [histone H3]-lysine4 N-trimethyltransferase ASH1L: ash1l (108925420); [histone H3]-lysine4 N-trimethyltransferase MLL1: kmt2a (108936191); [histone H3]-lysine4 N-trimethyltransferase MLL2: kmt2d (108939256); [histone H3]-lysine4 N-trimethyltransferase MLL3: kmt2ca (108931734), 108937588; [histone H3]-lysine4 N-trimethyltransferase MLL5: 108918760, 108931426; [histone H3]-lysine9 N-trimethyltransferase SUV39H: suv39h1 (108934780); [histone H3]-lysine9 N-trimethyltransferase EHMT: ehmt1 (108922673), ehmt2 (108935584); [histone H3]-lysine4 N-trimethyltransferase SETD1: setd1b (108921845), setd1a (108922553); [histone H3]-lysine36 N-trimethyltransferase: setd2 (108927425); [histone H3]-lysine36 N-dimethyltransferase NSD2: nsd2 (108920768); [histone H3]-lysine4 N-dimethyltransferase / [histone H3]-lysine27 N-dimethyltransferase: nsd3 (108934463), nsd3 (108940378); [histone H3]-lysine4/36 N-trimethyltransferase SMYD: smyd2a (108922058), smyd1a (108923536), smyd3 (108933340), smyd1b (108938467); [histone H3]-lysine79 N-trimethyltransferase: dot1l (108919875); [histone H4]-lysine20 N-methyltransferase SETD8: kmt5aa (108934749); [histone H3]-lysine27 N-trimethyltransferase EZH2: 108919665, 108935505; [histone H3]-lysine4 N-methyltransferase: setd7 (108930830); [histone H3]-lysine9 N-trimethyltransferase PRDM2: prdm2b (108918498), prdm2a (108924930); [histone H3]-lysine36 N-dimethyltransferase SETMAR: setmar (108923395); [histone H3]-lysine4 N-trimethyltransferase MLL4: kmt2bb (108930328); [histone H3]-lysine36 N-dimethyltransferase NSD1: nsd1b (108920103), 108925444; [histone H3]-lysine27 N-trimethyltransferase EZH1: 108928200, 108941744; [histone H3]-lysine9 N-trimethyltransferase SETDB2: setdb2 (108937739); calmodulin-lysine N-methyltransferase: camkmt (108942621); [histone H4]-lysine20 N-methyltransferase PRDM6: prdm6 (108938054); [histone H3]-lysine4 N-trimethyltransferase PRDM7/9: 108928109, 108928188; [histone H3]-lysine9 N-methyltransferase: prdm16 (108924879).
Protein N6-methyl-L-lysine <=> Protein N6,N6-dimethyl-L-lysine. S-Adenosyl-L-methionine + Protein N6-methyl-L-lysine <=> S-Adenosyl-L-homocysteine + Protein N6,N6-dimethyl-L-lysine (R04866, EC 2.1.1.354, 2.1.1.355, 2.1.1.356, 2.1.1.357, 2.1.1.359, 2.1.1.360, 2.1.1.362, 2.1.1.370, 2.1.1.371, 2.1.1.60). Catalysed by [histone H3]-lysine4 N-trimethyltransferase ASH1L: ash1l; [histone H3]-lysine4 N-trimethyltransferase MLL1: kmt2a; [histone H3]-lysine4 N-trimethyltransferase MLL2: kmt2d; [histone H3]-lysine4 N-trimethyltransferase MLL3: kmt2ca, 108937588; [histone H3]-lysine4 N-trimethyltransferase MLL5: 108918760, 108931426; [histone H3]-lysine9 N-trimethyltransferase SUV39H: suv39h1; [histone H3]-lysine9 N-trimethyltransferase EHMT: ehmt1, ehmt2; [histone H3]-lysine4 N-trimethyltransferase SETD1: setd1b, setd1a; [histone H3]-lysine36 N-trimethyltransferase: setd2; [histone H3]-lysine36 N-dimethyltransferase NSD2: nsd2; [histone H3]-lysine4 N-dimethyltransferase / [histone H3]-lysine27 N-dimethyltransferase: nsd3; [histone H3]-lysine4/36 N-trimethyltransferase SMYD: smyd2a, smyd1a, smyd3, smyd1b; [histone H3]-lysine79 N-trimethyltransferase: dot1l; [histone H4]-N-methyl-L-lysine20 N-methyltransferase: kmt5b (108934513), kmt5c (108941728), 108942441; [histone H3]-lysine27 N-trimethyltransferase EZH2: 108919665, 108935505; [histone H3]-lysine9 N-trimethyltransferase PRDM2: prdm2b, prdm2a; [histone H3]-lysine36 N-dimethyltransferase SETMAR: setmar; [histone H3]-lysine4 N-trimethyltransferase MLL4: kmt2bb; [histone H3]-lysine36 N-dimethyltransferase NSD1: nsd1b, 108925444; [histone H3]-lysine27 N-trimethyltransferase EZH1: 108928200, 108941744; [histone H3]-lysine9 N-trimethyltransferase SETDB2: setdb2; calmodulin-lysine N-methyltransferase: camkmt; [histone H3]-lysine4 N-trimethyltransferase PRDM7/9: 108928109, 108928188.
Protein N6,N6-dimethyl-L-lysine <=> Protein N6,N6,N6-trimethyl-L-lysine. S-Adenosyl-L-methionine + Protein N6,N6-dimethyl-L-lysine <=> S-Adenosyl-L-homocysteine + Protein N6,N6,N6-trimethyl-L-lysine (R04867, EC 2.1.1.354, 2.1.1.355, 2.1.1.356, 2.1.1.359, 2.1.1.360, 2.1.1.366, 2.1.1.60). Catalysed by [histone H3]-lysine4 N-trimethyltransferase ASH1L: ash1l; [histone H3]-lysine4 N-trimethyltransferase MLL1: kmt2a; [histone H3]-lysine4 N-trimethyltransferase MLL2: kmt2d; [histone H3]-lysine4 N-trimethyltransferase MLL3: kmt2ca, 108937588; [histone H3]-lysine4 N-trimethyltransferase MLL5: 108918760, 108931426; [histone H3]-lysine9 N-trimethyltransferase SUV39H: suv39h1; [histone H3]-lysine9 N-trimethyltransferase EHMT: ehmt1, ehmt2; [histone H3]-N6,N6-dimethyl-lysine9 N-methyltransferase: setdb1a (108923796); [histone H3]-lysine4 N-trimethyltransferase SETD1: setd1b, setd1a; [histone H3]-lysine36 N-trimethyltransferase: setd2; [histone H3]-lysine36 N-dimethyltransferase NSD2: nsd2; [histone H3]-lysine4 N-dimethyltransferase / [histone H3]-lysine27 N-dimethyltransferase: nsd3; [histone H3]-lysine4/36 N-trimethyltransferase SMYD: smyd2a, smyd1a, smyd3, smyd1b; [histone H3]-lysine79 N-trimethyltransferase: dot1l; [histone H3]-lysine27 N-trimethyltransferase EZH2: 108919665, 108935505; [histone H3]-lysine9 N-trimethyltransferase PRDM2: prdm2b, prdm2a; [histone H3]-lysine4 N-trimethyltransferase MLL4: kmt2bb; [histone H3]-lysine36 N-dimethyltransferase NSD1: nsd1b, 108925444; [histone H3]-lysine27 N-trimethyltransferase EZH1: 108928200, 108941744; [histone H3]-lysine9 N-trimethyltransferase SETDB2: setdb2; calmodulin-lysine N-methyltransferase: camkmt; [histone H3]-lysine4 N-trimethyltransferase PRDM7/9: 108928109, 108928188.
Glutaminyl-tRNA <=> L-Glutamyl-tRNA(Gln). Glutaminyl-tRNA + L-Glutamate + Orthophosphate + ADP <=> L-Glutamyl-tRNA(Gln) + L-Glutamine + ATP + H2O (R03905, EC 6.3.5.7). Catalysed by aspartyl-tRNA(Asn)/glutamyl-tRNA(Gln) amidotransferase subunit A: qrsl1 (108922036); aspartyl-tRNA(Asn)/glutamyl-tRNA(Gln) amidotransferase subunit B: gatb (108924341); aspartyl-tRNA(Asn)/glutamyl-tRNA(Gln) amidotransferase subunit C: gatc (108932496).
Chondroitin <=> Dermatan (R04104, EC 5.1.3.19). Catalysed by chondroitin-glucuronate 5-epimerase: dse (108929390), 108937494.
3-Hydroxyisovaleryl-CoA <=> 3-Methylcrotonyl-CoA. 3-Hydroxyisovaleryl-CoA <=> 3-Methylcrotonyl-CoA + H2O (R04137, EC 4.2.1.17). Catalysed by enoyl-CoA hydratase: echs1; enoyl-CoA hydratase / 3-hydroxyacyl-CoA dehydrogenase / 3,2-trans-enoyl-CoA isomerase: ehhadh; enoyl-CoA hydratase / long-chain 3-hydroxyacyl-CoA dehydrogenase: 108922328, hadhaa.
2-Acyl-1-alkyl-sn-glycero-3-phosphate <=> 1-Alkyl-2-acylglycerol. 2-Acyl-1-alkyl-sn-glycero-3-phosphate + H2O <=> 1-Alkyl-2-acylglycerol + Orthophosphate (R04162, EC 3.1.3.4). Catalysed by phospholipid phosphatase: plpp1a, plpp1b.
Globoside <=> alpha-D-Galactosyl-(1->4)-beta-D-galactosyl-(1->4)-beta-D-glucosyl-(1<->1)-ceramide. alpha-D-Galactosyl-(1->4)-beta-D-galactosyl-(1->4)-beta-D-glucosyl-(1<->1)-ceramide + N-Acetyl-D-galactosamine <=> Globoside + H2O (R04184, EC 3.2.1.52). Catalysed by hexosaminidase: hexb, hexa.
alpha-D-Galactosyl-(1->4)-beta-D-galactosyl-(1->4)-beta-D-glucosyl-(1<->1)-ceramide <=> Lactosylceramide. alpha-D-Galactosyl-(1->4)-beta-D-galactosyl-(1->4)-beta-D-glucosyl-(1<->1)-ceramide + H2O <=> D-Galactose + Lactosylceramide (R03618, EC 3.2.1.22). Catalysed by alpha-galactosidase: gla.
(2S,3S)-3-Hydroxy-2-methylbutanoyl-CoA <=> 2-Methylacetoacetyl-CoA. (2S,3S)-3-Hydroxy-2-methylbutanoyl-CoA + NAD+ <=> 2-Methylacetoacetyl-CoA + NADH + H+ (R04203, EC 1.1.1.178, 1.1.1.35). Catalysed by 3-hydroxyacyl-CoA dehydrogenase: 108924594, 108924596; enoyl-CoA hydratase / 3-hydroxyacyl-CoA dehydrogenase / 3,2-trans-enoyl-CoA isomerase: ehhadh; 3-hydroxyacyl-CoA dehydrogenase / 3-hydroxy-2-methylbutyryl-CoA dehydrogenase: hsd17b10 (108918316).
(2S,3S)-3-Hydroxy-2-methylbutanoyl-CoA <=> 2-Methylbut-2-enoyl-CoA. (2S,3S)-3-Hydroxy-2-methylbutanoyl-CoA <=> 2-Methylbut-2-enoyl-CoA + H2O (R04204, EC 4.2.1.17). Catalysed by enoyl-CoA hydratase: echs1; enoyl-CoA hydratase / 3-hydroxyacyl-CoA dehydrogenase / 3,2-trans-enoyl-CoA isomerase: ehhadh; enoyl-CoA hydratase / long-chain 3-hydroxyacyl-CoA dehydrogenase: 108922328, hadhaa.
2-Methylbut-2-enoyl-CoA <=> (S)-2-Methylbutanoyl-CoA. (S)-2-Methylbutanoyl-CoA + Acceptor <=> 2-Methylbut-2-enoyl-CoA + Reduced acceptor (R03172, EC 1.3.8.1, 1.3.8.5). Catalysed by butyryl-CoA dehydrogenase: acads; short-chain 2-methylacyl-CoA dehydrogenase: acadsb.
2-Aminoethylphosphonate <=> CMP-2-aminoethylphosphonate. CTP + 2-Aminoethylphosphonate <=> Diphosphate + CMP-2-aminoethylphosphonate (R04247, EC 2.7.7.14). Catalysed by ethanolamine-phosphate cytidylyltransferase: pcyt2, 108940747.
CMP-2-aminoethylphosphonate <=> Diacylglyceryl-2-aminoethylphosphonate. CMP-2-aminoethylphosphonate + 1,2-Diacyl-sn-glycerol <=> CMP + Diacylglyceryl-2-aminoethylphosphonate (R04920, EC 2.7.8.1). Catalysed by ethanolaminephosphotransferase: selenoi; choline/ethanolamine phosphotransferase: 108931187.
trans-3-Hydroxy-L-proline <=> 1-Pyrroline-2-carboxylate. trans-3-Hydroxy-L-proline <=> 1-Pyrroline-2-carboxylate + H2O (R04374, EC 4.2.1.77). Catalysed by trans-L-3-hydroxyproline dehydratase: l3hypdh (108930829).
1-(1-Alkenyl)-sn-glycero-3-phosphoethanolamine <=> O-1-Alk-1-enyl-2-acyl-sn-glycero-3-phosphoethanolamine. Acyl-CoA + 1-(1-Alkenyl)-sn-glycero-3-phosphoethanolamine <=> CoA + O-1-Alk-1-enyl-2-acyl-sn-glycero-3-phosphoethanolamine (R04413, EC 2.3.1.121). Catalysed by lysophospholipid acyltransferase: lpcat4, 114911922.
O-1-Alk-1-enyl-2-acyl-sn-glycero-3-phosphoethanolamine <=> 1-Alkyl-2-acylglycerophosphoethanolamine. 1-Alkyl-2-acylglycerophosphoethanolamine + 2 Ferrocytochrome b5 + Oxygen + 2 H+ <=> O-1-Alk-1-enyl-2-acyl-sn-glycero-3-phosphoethanolamine + 2 Ferricytochrome b5 + 2 H2O (R04571, EC 1.14.19.77). Catalysed by plasmanylethanolamine desaturase: peds1a (108918954), peds1b (108939288).
O-1-Alk-1-enyl-2-acyl-sn-glycero-3-phosphoethanolamine <=> 1-Alkenyl-2-acylglycerol. O-1-Alk-1-enyl-2-acyl-sn-glycero-3-phosphoethanolamine + CMP <=> 1-Alkenyl-2-acylglycerol + CDP-ethanolamine (R07384, EC 2.7.8.1). Catalysed by ethanolaminephosphotransferase: selenoi; choline/ethanolamine phosphotransferase: 108931187.
O-1-Alk-1-enyl-2-acyl-sn-glycero-3-phosphoethanolamine <=> 2-Acyl-1-(1-alkenyl)-sn-glycero-3-phosphate. O-1-Alk-1-enyl-2-acyl-sn-glycero-3-phosphoethanolamine + H2O <=> 2-Acyl-1-(1-alkenyl)-sn-glycero-3-phosphate + Ethanolamine (R07385, EC 3.1.4.4). Catalysed by phospholipase D1/2: pld2, 108927722, 108935154; phospholipase D3/4: pld4, pld3.
Phosphatidylinositol-3,4,5-trisphosphate <=> 1-Phosphatidyl-D-myo-inositol 4,5-bisphosphate. Phosphatidylinositol-3,4,5-trisphosphate + H2O <=> 1-Phosphatidyl-D-myo-inositol 4,5-bisphosphate + Orthophosphate (R04513, EC 3.1.3.67). Catalysed by phosphatidylinositol-3,4,5-trisphosphate 3-phosphatase and dual-specificity protein phosphatase PTEN: 108932873, ptenb.
Phosphatidylinositol-3,4,5-trisphosphate <=> 1-Phosphatidyl-D-myo-inositol 4,5-bisphosphate. ATP + 1-Phosphatidyl-D-myo-inositol 4,5-bisphosphate <=> ADP + Phosphatidylinositol-3,4,5-trisphosphate (R04545, EC 2.7.1.153). Catalysed by phosphatidylinositol-4,5-bisphosphate 3-kinase catalytic subunit alpha/beta/delta: 108921677, 108923074, pik3cb (108932407), pik3cd (108933929), pik3ca (108937366); phosphatidylinositol-4,5-bisphosphate 3-kinase catalytic subunit gamma: pik3cg (108918751), 108925594.
D-Galactosyl-N-acetyl-D-galactosaminyl-(N-acetylneuraminyl)-D-galactosyl-D-glucosylceramide <=> N-Acetyl-D-galactosaminyl-(N-acetylneuraminyl)-D-galactosyl-D-glucosylceramide. D-Galactosyl-N-acetyl-D-galactosaminyl-(N-acetylneuraminyl)-D-galactosyl-D-glucosylceramide + H2O <=> N-Acetyl-D-galactosaminyl-(N-acetylneuraminyl)-D-galactosyl-D-glucosylceramide + D-Galactose (R04633, EC 3.2.1.23). Catalysed by beta-galactosidase: glb1.
N-Acetyl-D-galactosaminyl-(N-acetylneuraminyl)-D-galactosyl-D-glucosylceramide <=> GM3. N-Acetyl-D-galactosaminyl-(N-acetylneuraminyl)-D-galactosyl-D-glucosylceramide + H2O <=> GM3 + N-Acetyl-D-galactosamine (R04586, EC 3.2.1.52). Catalysed by hexosaminidase: hexb, hexa.
GM3 <=> Lactosylceramide. Lactosylceramide + N-Acetylneuraminate <=> GM3 + H2O (R03491, EC 3.2.1.18). Catalysed by sialidase-1: neu1.
5-Hydroxyindoleacetaldehyde <=> 5-Hydroxyindoleacetate. 5-Hydroxyindoleacetaldehyde + NAD+ + H2O <=> 5-Hydroxyindoleacetate + H+ + NADH (R04903, EC 1.2.1.3). Catalysed by aldehyde dehydrogenase (NAD+): 108921257, 108932472, aldh2, aldh16a1; aldehyde dehydrogenase family 9 member A1: 108935320, 108935571; aldehyde dehydrogenase family 7 member A1: aldh7a1.
5-Hydroxyindoleacetaldehyde <=> 5-Hydroxyindoleacetate. 5-Hydroxyindoleacetaldehyde + Oxygen + H2O <=> 5-Hydroxyindoleacetate + Hydrogen peroxide (R04904, EC 1.2.3.1). Catalysed by aldehyde oxidase: aox5, aox6.
5-Hydroxykynurenamine <=> 4,6-Dihydroxyquinoline. 5-Hydroxykynurenamine + H2O + Oxygen <=> 4,6-Dihydroxyquinoline + Ammonia + Hydrogen peroxide + H2O (R04908, EC 1.4.3.4). Catalysed by monoamine oxidase: 108923575, 108925327, maoa.
5-Hydroxykynurenamine <=> 5-Hydroxykynurenine. 5-Hydroxykynurenamine + CO2 <=> 5-Hydroxykynurenine (R04909, EC 4.1.1.28). Catalysed by aromatic-L-amino-acid/L-tryptophan decarboxylase: ddc.
Se-Methyl-L-selenocysteine <=> Methaneselenol. Se-Methyl-L-selenocysteine + H2O <=> Pyruvate + Ammonia + Methaneselenol (R09366, EC 4.4.1.1, 4.4.1.13). Catalysed by kynurenine---oxoglutarate transaminase / cysteine-S-conjugate beta-lyase / glutamine---phenylpyruvate transaminase: kyat1; cystathionine gamma-lyase: cth.
L-Selenocystathionine <=> Selenohomocysteine. L-Selenocystathionine + H2O <=> Selenohomocysteine + Ammonia + Pyruvate (R04941, EC 4.4.1.13). Catalysed by kynurenine---oxoglutarate transaminase / cysteine-S-conjugate beta-lyase / glutamine---phenylpyruvate transaminase: kyat1.
Selenohomocysteine <=> L-Selenomethionine. Selenohomocysteine + 5-Methyltetrahydropteroyltri-L-glutamate <=> L-Selenomethionine + Tetrahydropteroyltri-L-glutamate (R09365, EC 2.1.1.13). Catalysed by 5-methyltetrahydrofolate--homocysteine methyltransferase: mtr.
L-Selenomethionine <=> Methaneselenol. L-Selenomethionine + H2O <=> Methaneselenol + Ammonia + 2-Oxobutanoate (R04770, EC 4.4.1.1). Catalysed by cystathionine gamma-lyase: cth.
L-Selenomethionine <=> Selenomethionyl-tRNA(Met). ATP + L-Selenomethionine + tRNA(Met) <=> AMP + Diphosphate + Selenomethionyl-tRNA(Met) (R04773, EC 6.1.1.10). Catalysed by methionyl-tRNA synthetase: mars2 (108923033), mars1 (108928432).
D-Urobilinogen <=> Bilirubin beta-diglucuronide. Bilirubin beta-diglucuronide + 2 H2O + 3 Reduced acceptor <=> D-Urobilinogen + 2 D-Glucuronate + 3 Acceptor (R04979, EC 3.2.1.31). Catalysed by beta-glucuronidase: gusb.
GA1 <=> GA2. GA1 + H2O <=> GA2 + D-Galactose (R05112, EC 3.2.1.23). Catalysed by beta-galactosidase: glb1.
GA2 <=> Lactosylceramide. GA2 + H2O <=> Lactosylceramide + N-Acetyl-D-galactosamine (R03492, EC 3.2.1.52). Catalysed by hexosaminidase: hexb, hexa.
trans-3-Chloroacrylic acid <=> trans-3-Chloroallyl aldehyde. trans-3-Chloroallyl aldehyde + H2O <=> trans-3-Chloroacrylic acid + 2 H+ (R05237, EC 1.2.1.3). Catalysed by aldehyde dehydrogenase (NAD+): 108921257, 108932472, aldh2, aldh16a1.
trans-3-Chloroallyl aldehyde <=> trans-3-Chloro-2-propene-1-ol. trans-3-Chloro-2-propene-1-ol + NAD+ <=> trans-3-Chloroallyl aldehyde + NADH + H+ (R05233, EC 1.1.1.1). Catalysed by S-(hydroxymethyl)glutathione dehydrogenase / alcohol dehydrogenase: 108938679, 108938817, 108938823, 108938824, 108942597.
cis-3-Chloroacrylic acid <=> cis-3-Chloroallyl aldehyde. cis-3-Chloroallyl aldehyde + H2O <=> cis-3-Chloroacrylic acid + 2 H+ (R05238, EC 1.2.1.3). Catalysed by aldehyde dehydrogenase (NAD+): 108921257, 108932472, aldh2, aldh16a1.
cis-3-Chloroallyl aldehyde <=> cis-3-Chloro-2-propene-1-ol. cis-3-Chloro-2-propene-1-ol + NAD+ <=> cis-3-Chloroallyl aldehyde + NADH + H+ (R05234, EC 1.1.1.1). Catalysed by S-(hydroxymethyl)glutathione dehydrogenase / alcohol dehydrogenase: 108938679, 108938817, 108938823, 108938824, 108942597.
Chloroacetic acid <=> Chloroacetaldehyde. Chloroacetaldehyde + NAD+ + H2O <=> Chloroacetic acid + NADH + H+ (R05286, EC 1.2.1.3). Catalysed by aldehyde dehydrogenase (NAD+): 108921257, 108932472, aldh2, aldh16a1.
cis-2-Chloro-4-carboxymethylenebut-2-en-1,4-olide <=> 2-Chloromaleylacetate. cis-2-Chloro-4-carboxymethylenebut-2-en-1,4-olide + H2O <=> 2-Chloromaleylacetate (R05511, EC 3.1.1.45). Catalysed by carboxymethylenebutenolidase: cmbl.
Reduced riboflavin <=> Riboflavin. Reduced riboflavin + NADP+ <=> Riboflavin + NADPH + H+ (R05707, EC 1.5.1.30). Catalysed by biliverdin reductase / flavin reductase: blvrb.
1-Phosphatidyl-1D-myo-inositol 3,5-bisphosphate <=> 1-Phosphatidyl-1D-myo-inositol 3-phosphate. ATP + 1-Phosphatidyl-1D-myo-inositol 3-phosphate <=> ADP + 1-Phosphatidyl-1D-myo-inositol 3,5-bisphosphate (R05802, EC 2.7.1.150). Catalysed by 1-phosphatidylinositol-3-phosphate 5-kinase: pikfyve (108926494).
Sialyl-Tn antigen <=> Tn antigen. CMP-N-acetylneuraminate + Tn antigen <=> CMP + Sialyl-Tn antigen (R05911, EC 2.4.3.3). Catalysed by alpha-N-acetylgalactosaminide alpha-2,6-sialyltransferase (sialyltransferase 7A): 108940103.
GT1aalpha <=> GD1a. CMP-N-acetylneuraminate + GD1a <=> CMP + GT1aalpha (R05945). Catalysed by N-acetylgalactosaminide alpha-2,6-sialyltransferase (sialyltransferase 7F): st6galnac6 (108935901).
GQ1balpha <=> GT1b. CMP-N-acetylneuraminate + GT1b <=> CMP + GQ1balpha (R05951). Catalysed by N-acetylgalactosaminide alpha-2,6-sialyltransferase (sialyltransferase 7F): st6galnac6.
GD1a <=> GM1b. CMP-N-acetylneuraminate + GM1b <=> CMP + GD1a (R05959, EC 2.4.3.7). Catalysed by N-acetylgalactosaminide alpha-2,6-sialyltransferase (sialyltransferase 7C): st6galnac3; N-acetylgalactosaminide alpha-2,6-sialyltransferase (sialyltransferase 7D): st6galnac4; N-acetylgalactosaminide alpha-2,6-sialyltransferase (sialyltransferase 7E): st6galnac5a (108923764); N-acetylgalactosaminide alpha-2,6-sialyltransferase (sialyltransferase 7F): st6galnac6.
